One subsystem of Model Exported from COBRA Toolbox (emilpaulitz/PCM), a genome-scale metabolic model of Arabidopsis thaliana: 7 reactions and 11 genes.

- 10-Formyltetrahydrofolate + 5-amino-1-(5-phospho-D-ribosyl)imidazole-4-carboxamide -> 5,6,7,8-Tetrahydrofolate + 5-Formamidoimidazole-4-carboxamide ribotide in the chloroplast. AICAR transformylase (EC 2.1.2.3), encoded by LOC110898870 or lcl_NC_035445.2_prot_XP_022001419.1_2457. Rhea 22192, 22193; KEGG R04560; MetaNetX MNXR190625.
- Adenosine 5-triphosphate + Glycine + 5-phospho-beta-D-ribosylaminium -> Adenosine 5-diphosphate + Orthophosphate + H+, proton + 5-phosphoribosylglycineamide in the chloroplast. PRAM_GAR lygase (EC 6.3.4.13), encoded by LOC110865304. Rhea 17453, 17454; KEGG R04144; MetaNetX MNXR188698.
- 10-Formyltetrahydrofolate + 5-phosphoribosylglycineamide -> H+, proton + 5,6,7,8-Tetrahydrofolate + 5-phosphoribosyl-formylglycinamide in the chloroplast. MTHF_nfgar formyltransferase (EC 2.1.2.2), encoded by LOC110895252. Rhea 15053, 15054; KEGG R04325; MetaNetX MNXR165700.
- H2O, water + Adenosine 5-triphosphate + Glutamine + 5-phosphoribosyl-formylglycinamide -> Adenosine 5-diphosphate + Orthophosphate + Glutamate + H+, proton + 5-phosphoribosyl-N-formyl glycineamidine in the chloroplast. FGAM_L-glutamate amido-ligase (EC 6.3.5.3), no gene assigned. Rhea 17129, 17130; KEGG R04463; MetaNetX MNXR165854.
- Adenosine 5-triphosphate + 5-phosphoribosyl-N-formyl glycineamidine -> Adenosine 5-diphosphate + Orthophosphate + H+, proton + 5-Aminoimidazole ribonucleotide in the chloroplast. 2-Formamido-5-phospo-ribosyl acetamide cyclo-ligase (EC 6.3.3.1), encoded by LOC110865163 or LOC110926122 or lcl_NC_035438.2_prot_XP_021970080.1_1467 or lcl_NC_035449.2_prot_XP_022025563.1_894. Rhea 23032, 23033; KEGG R04208; MetaNetX MNXR108734.
- CO2, carbon dioxide + 5-Aminoimidazole ribonucleotide -> H+, proton + 5-amino-1-(5-phosphonato-D-ribosyl)imidazolium-4-carboxylate in the chloroplast. PIMCAR carboxy-lyase (EC 4.1.1.21), encoded by LOC110936856 or LOC110941521. Rhea 10792, 10793; KEGG R04209; MetaNetX MNXR108735.
- Adenosine 5-triphosphate + Aspartate + 5-amino-1-(5-phosphonato-D-ribosyl)imidazolium-4-carboxylate -> Adenosine 5-diphosphate + Orthophosphate + 2 H+, proton + (2S)-2-[5-amino-1-(5-O-phosphonato-beta-D-ribosyl)imidazole-4-carboxamido]succinate in the chloroplast. SAICAR synthetase (EC 6.3.2.6), encoded by LOC110915565. Rhea 22628, 22629; KEGG R04591; MetaNetX MNXR192576.

Subsystem: IMP synthesis